One subsystem of 2016_06_23_gapped_meoh_producing (austinmprince/SystemsBio), a genome-scale metabolic model of an organism or community that the file does not name: 9 reactions and 8 genes.

1. N2-Acetyl-L-ornithine:2-oxoglutarate aminotransferase, EC 2.6.1.11
   2-Oxoglutarate + N-Acetylornithine ⇌ L-Glutamate + 2-Acetamido-5-oxopentanoate  (cytosol)
   Genes: MMP1101

2. Acetyl-CoA:L-glutamate N-acetyltransferase, EC 2.3.1.1
   Acetyl-CoA + L-Glutamate → H+ + CoA + N-Acetyl-L-glutamate  (cytosol)
   Genes: MMP0897

3. N2-Acetyl-L-ornithine:L-glutamate N-acetyltransferase, EC 2.3.1.35
   L-Glutamate + N-Acetylornithine ⇌ N-Acetyl-L-glutamate + Ornithine  (cytosol)
   Genes: MMP0897

4. Carbamoyl-phosphate:L-ornithine carbamoyltransferase, EC 2.1.3.3
   Carbamoylphosphate + Ornithine → 2 H+ + Phosphate + Citrulline  (cytosol)
   Genes: MMP0553

5. L-Citrulline:L-aspartate ligase (AMP-forming), EC 6.3.4.5
   ATP + L-Aspartate + Citrulline ⇌ L-Argininosuccinate + PPi + AMP  (cytosol)
   Genes: MMP0073

6. N-(L-Argininosuccinate) arginie-lyase, EC 4.3.2.1
   L-Argininosuccinate ⇌ Fumarate + L-Arginine  (cytosol)
   Genes: MMP0013

7. N2-Acetyl-L-ornithine amidohydrolase, EC 3.5.1.14, 3.5.1.16
   H2O + N-Acetylornithine ⇌ Acetate + Ornithine  (cytosol)
   Genes: MMP1398

8. ATP:N-acetyl-L-glutamate 5-phosphotransferase, EC 2.7.2.8
   H+ + ATP + N-Acetyl-L-glutamate ⇌ ADP + n-acetylglutamyl-phosphate  (cytosol)
   Genes: MMP0063

9. N-Acetyl-L-glutamate-5-semialdehyde:NADP+ 5-oxidoreductase, EC 1.2.1.38
   NADPH + n-acetylglutamyl-phosphate → NADP + Phosphate + 2-Acetamido-5-oxopentanoate  (cytosol)
   Genes: MMP0116

Genes: MMP0013, MMP1101, MMP0073, MMP0897, MMP0116, MMP0553, MMP1398, MMP0063

Subsystem: Arginine Biosynthesis